# Cardiolipin Biosynthesis CL(10:0/14:0/15:0/i-16:0) (SMP0177468)

Organism: Homo sapiens
Category: Metabolite Pathway / Metabolic

## Description
Cardiolipin (CL) is an important component of the inner mitochondrial membrane where it constitutes about 20% of the total lipid composition. It is essential for the optimal function of numerous enzymes that are involved in mitochondrial energy metabolism (Wikipedia). Cardiolipin biosynthesis occurs mainly in the mitochondria, but there also exists an alternative synthesis route for CDP-diacylglycerol that takes place in the endoplasmic reticulum. This second route may supplement this pathway. All membrane-localized enzymes are coloured dark green in the image. First, dihydroxyacetone phosphate (or glycerone phosphate) from glycolysis is used by the cytosolic enzyme glycerol-3-phosphate dehydrogenase [NAD(+)] to synthesize sn-glycerol 3-phosphate. Second, the mitochondrial outer membrane enzyme glycerol-3-phosphate acyltransferase esterifies an acyl-group to the sn-1 position of sn-glycerol 3-phosphate to form 1-acyl-sn-glycerol 3-phosphate (lysophosphatidic acid or LPA). Third, the enzyme 1-acyl-sn-glycerol-3-phosphate acyltransferase converts LPA into phosphatidic acid (PA or 1,2-diacyl-sn-glycerol 3-phosphate) by esterifying an acyl-group to the sn-2 position of the glycerol backbone. PA is then transferred to the inner mitochondrial membrane to continue cardiolipin synthesis. Fourth, magnesium-dependent phosphatidate cytidylyltransferase catalyzes the conversion of PA into CDP-diacylglycerol. Fifth, CDP-diacylglycerol--glycerol-3-phosphate 3-phosphatidyltransferase synthesizes phosphatidylglycerophosphate (PGP). Sixth, phosphatidylglycerophosphatase and protein-tyrosine phosphatase dephosphorylates PGP to form phosphatidylglycerol (PG). Last, cardiolipin synthase catalyzes the synthesis of cardiolipin by transferring a phosphatidyl group from a second CDP-diacylglycerol to PG. It requires a divalent metal cation cofactor.

## References
PMID 16678169, PMID 21173190, PMID 22409430, PMID 16460752, PMID 24549054, PMID 7772607, PMID 14702039, PMID 17974005